Lipopolysaccharide Biosynthesis / Recycling in Weeksella virosa DSM 16922
Subsystem of KBase model GCF_000189415.1, a genome-scale metabolic model of Weeksella virosa DSM 16922. It holds 10 reactions.
The model file names no subsystems; reactions are grouped by the subsystem or pathway that their identifiers have in BiGG, VMH, KEGG or MetaCyc, so a group may be only a fragment of its pathway.

1. LPS heptose kinase I (LPS core synthesis) (rxn08708_c0)
   ATP + heptosyl-heptosyl-kdo2-lipidA => ADP + 4 H+ + phospho-heptosyl-heptosyl-kdo2-lipidA  (cytosol)

2. heptosyltransferase III (LPS core synthesis) (rxn08712_c0)
   ADP-L-glycero-D-manno-heptose + phospho-heptosyl-heptosyl-kdo2-lipidA => ADP + heptosyl-phospho-heptosyl-heptosyl-kdo2-lipidA  (cytosol)

3. LPS heptose kinase II (LPS core synthesis) (rxn08709_c0)
   ATP + heptosyl-phospho-heptosyl-heptosyl-kdo2-lipidA => ADP + H+ + phospho-heptosyl-phospho-heptosyl-heptosyl-kdo2-lipidA  (cytosol)

4. 3-deoxy-D-manno-octulosonic acid transferase III (LPS core biosynthesis) (rxn08954_c0)
   CMP-KDO + phospho-heptosyl-phospho-heptosyl-heptosyl-kdo2-lipidA => CMP + H+ + kdo-phospho-heptosyl-phospho-heptosyl-heptosyl-kdo2-lipidA  (cytosol)

5. rhamnosyltransferase I (LPS core biosynthesis) (rxn09225_c0)
   4 H+ + dTDP-rhamnose + kdo-phospho-heptosyl-phospho-heptosyl-heptosyl-kdo2-lipidA => dTDP + inner core oligosaccharide lipid A  (cytosol)

6. glucosyltransferase I (LPS core synthesis) (rxn08618_c0)
   UDP-glucose + inner core oligosaccharide lipid A => UDP + 4 H+ + glucosyl-inner core oligosaccharide lipid A  (cytosol)

7. galactosyltransferase I (LPS core synthesis) (rxn08583_c0)
   UDP-glucose + glucosyl-inner core oligosaccharide lipid A => UDP + galactosyl-glucosyl-inner core oligosaccharide lipid A  (cytosol)

8. glucosyltransferase II (LPS core synthesis) (rxn08619_c0)
   UDP-glucose + galactosyl-glucosyl-inner core oligosaccharide lipid A => UDP + glucosyl-galactosyl-glucosyl-inner core oligosaccharide lipid A  (cytosol)

9. glucosyltransferase III (LPS core synthesis) (rxn08620_c0)
   UDP-glucose + glucosyl-galactosyl-glucosyl-inner core oligosaccharide lipid A => UDP + glucosyl-glucosyl-galactosyl-glucosyl-inner core oligosaccharide lipid A  (cytosol)

10. heptosyltransferase IV (LPS core synthesis) (rxn08713_c0)
   ADP-L-glycero-D-manno-heptose + glucosyl-glucosyl-galactosyl-glucosyl-inner core oligosaccharide lipid A => ADP + core oligosaccharide lipid A  (cytosol)